O-glycan degradation in Enterococcus faecalis Merz96
Subsystem of AGORA2 Enterococcus faecalis Merz96, a genome-scale metabolic model of Enterococcus faecalis Merz96, version 2.01. It holds 5 reactions and 6 genes.

- CMP-N-acetyl-beta-neuraminate(2-) + ganglioside GM1 <=> CMP + GD1b + H+ in the cytosol. GD1b synthase, encoded by EFGG_RS09715.
- N-Acetyl-D-galactosaminyl-1,4-beta-N-acetylneuraminyl-2,3-alpha-D- galactosyl-1,4-beta-D-glucosylceramide + CMP-N-acetyl-beta-neuraminate(2-) <=> CMP + GD2 + H+ in the cytosol. GD2 synthase, encoded by EFGG_RS09715.
- CMP-N-acetyl-beta-neuraminate(2-) + GT1a <=> CMP + GQ1 + H+ in the cytosol. GQ1 synthase, encoded by EFGG_RS09715.
- CMP-N-acetyl-beta-neuraminate(2-) + N-acetylneuraminosyl-D-galactosyl-N-acetyl-D-galactosaminyl-(N-acetylneuraminosyl)-D-galactosyl-D-glucosylceramide dianion <=> CMP + GT1b + H+ in the cytosol. GT1b synthase, encoded by EFGG_RS09715.
- GT1b + H2O => N-acetylneuraminate + GD1b in the cytosol. Sialidase, Cytosol (Neu2), encoded by EFGG_RS18175 or EFGG_RS19560 or WP_010777577.1 or EFGG_RS09905 or EFGG_RS19585.